One subsystem of AGORA2 Enterococcus faecalis WH257, a genome-scale metabolic model of Enterococcus faecalis WH257, version 2.01: 6 reactions and 6 genes.

- 4 Fe2+ + 4 H+ + O2 → 4 Fe3+ + 2 H2O in the cytosol. Ferroxidase (EC 1.16.3.1), encoded by UCU_RS17850. MetaNetX MNXR2250.
- ATP + GTP → AMP + Guanosine 3-diphosphate 5-triphosphate + H+ in the cytosol. GTP diphosphokinase (EC 2.7.6.5), encoded by UCU_RS11805 or UCU_RS14315. MetaNetX MNXR69192.
- H2O + NMN → phosphate + N-Ribosylnicotinamide in the cytosol. 5-Nucleotidase (dTMP) (EC 3.1.3.35, 3.1.3.5, 3.1.3.89), encoded by UCU_RS18790. MetaNetX MNXR15016.
- 5-Amino-6-(5-phosphoribitylamino)uracil + H2O → 4-(1-D-Ribitylamino)-5-aminouracil + phosphate in the cytosol. pyrimidine phosphatase (EC 3.1.3.-), encoded by 1158628.3.864.peg. MetaNetX MNXR4352.
- ATP + Riboflavin → ADP + FMN + H+ in the cytosol. Riboflavin Kinase (EC 2.7.1.26), encoded by 1158628.3.1145_17_19.peg. KEGG R00549; MetaNetX MNXR103429.
- ATP + FMN + H+ → FAD + Diphosphate in the cytosol. FMN Adenylyltransferase (EC 2.7.7.2), encoded by 1158628.3.1145_17_19.peg. Rhea 17240; KEGG R00161; MetaNetX MNXR95501.

Genes: UCU_RS17850, 1158628.3.1145_17_19.peg, UCU_RS11805, UCU_RS14315, UCU_RS18790, 1158628.3.864.peg

Subsystem: Vitamin B2 metabolism